# De Novo Triacylglycerol Biosynthesis TG(i-20:0/22:0/i-19:0) (PW149350)

Organism: Mus musculus
Category: Metabolic
Propagated by homology from PW041085

## Summary
A triglyceride (TG, triacylglycerol, TAG, or triacylglyceride) is an ester derived from glycerol and three fatty acids. Triglycerides are the main constituents of body fat in humans and other animals, as well as vegetable fat. They are also present in the blood to enable the bidirectional transference of adipose fat and blood glucose from the liver, and are a major component of human skin oils. (Wikipedia) De novo biosynthesis of triglycerides is also known as the phosphatidic acid pathway, and it is mainly associated with the liver and adipose tissue. All membrane-localized enzymes are coloured dark green in the image. First, dihydroxyacetone phosphate (or glycerone phosphate) from glycolysis is used by the cytosolic enzyme glycerol-3-phosphate dehydrogenase [NAD(+)] to synthesize sn-glycerol 3-phosphate. Second, the mitochondrial outer membrane enzyme glycerol-3-phosphate acyltransferase esterifies an acyl-group to the sn-1 position of sn-glycerol 3-phosphate to form 1-acyl-sn-glycerol 3-phosphate (lysophosphatidic acid or LPA). The next three steps are localized to the endoplasmic reticulum membrane. The enzyme 1-acyl-sn-glycerol-3-phosphate acyltransferase converts LPA into phosphatidic acid (1,2-diacyl-sn-glycerol 3-phosphate) by esterifying an acyl-group to the sn-2 position of the glycerol backbone. Next, magnesium-dependent phosphatidate phosphatase catalyzes the conversion of phosphatidic acid into diacylglycerol. Last, the enzyme diacylglycerol O-acyltransferase synthesizes triacylglycerol from diacylglycerol and a fatty acyl-CoA.

## Reactions among these elements
1. Dihydroxyacetone phosphate + NADH => Glycerol 3-phosphate + NAD; catalyst: Glycerol-3-phosphate dehydrogenase [NAD(+)], cytoplasmic (Gpd1)
2. Isoeicosanoyl-CoA + Glycerol 3-phosphate => Coenzyme A + LysoPA(i-20:0/0:0); catalyst: Glycerol-3-phosphate acyltransferase (Gpam)
3. LysoPA(i-20:0/0:0) + Docosanoyl-CoA => Coenzyme A + PA(i-20:0/22:0); catalyst: 1-Acyl-sn-glycerol-3-phosphate acyltransferase
4. PA(i-20:0/22:0) + Water => DG(i-20:0/22:0/0:0) + Phosphate; catalyst: Phosphatidate phosphatase
5. DG(i-20:0/22:0/0:0) + Isononadecanoyl-CoA => TG(i-20:0/22:0/i-19:0) + Coenzyme A; catalyst: Diacylglycerol O-acyltransferase

## Proteins
Glycerol-3-phosphate dehydrogenase [NAD(+)], cytoplasmic (Gpd1, P13707)

## Metabolites
Coenzyme A; DG(i-20:0/22:0/0:0); Dihydroxyacetone phosphate; Docosanoyl-CoA; Glycerol 3-phosphate; Hydrogen Ion; Isoeicosanoyl-CoA; Isononadecanoyl-CoA; LysoPA(i-20:0/0:0); NAD; NADH; PA(i-20:0/22:0); Phosphate; TG(i-20:0/22:0/i-19:0); Water